Transport, Nuclear in Saccharomyces cerevisiae S288C
Subsystem of Results_151012_ethanol_0.25_iMM904_NADcorrected_1127_FTHFLm_g_m_n_c (tlawrence3/Tasmanian-Devil), a genome-scale metabolic model of Saccharomyces cerevisiae S288C. It holds 4 reactions.
The model file names no subsystems; reactions are grouped by the subsystem or pathway that their identifiers have in BiGG, VMH, KEGG or MetaCyc, so a group may be only a fragment of its pathway.

- CO2 [nucleus] <=> CO2 [cytosol]. CO2 nuclear transport via diffusion, no gene assigned.
- Bicarbonate [cytosol] <=> Bicarbonate [nucleus]. Bicarbonate nuclear transport via diffusion, no gene assigned.
- L_Aspartate [cytosol] <=> L_Aspartate [nucleus]. Aspartate nuclear transport via proton symport, no gene assigned.
- L_Aspartate [nucleus] <=> L_Aspartate [cytosol]. L aspartate nuclear transport via diffusion, no gene assigned.